Path2Models BMID000000142150: Valine, leucine and isoleucine degradation
Organism: Deinococcus peraridilitoris (strain DSM 19664 / LMG 22246 / CIP 109416 / KR-200)
25 reactions and 27 genes.
The model assigns no subsystems; reactions are grouped by the KEGG pathway of their KEGG reaction, so a group may be only a fragment of its pathway. Arrows are two-way because the pipeline did not curate directions.

1. succinyl-CoA:acetoacetate CoA-transferase, EC 2.8.3.5
   acetoacetate + succinyl-CoA(5-) <-> acetoacetyl-CoA(4-) + succinate(2-)  (intracellular)
   Genes: Deipe_2022 or Deipe_2023

2. Acetyl-CoA:acetyl-CoA C-acetyltransferase, EC 2.3.1.16, 2.3.1.9
   CoA + acetoacetyl-CoA(4-) <-> 2 acetyl-CoA(4-)  (intracellular)
   Genes: Deipe_0179 or Deipe_0568 or Deipe_1203

3. (S)-3-hydroxy-3-methylglutaryl-CoA acetoacetate-lyase (acetyl-CoA-forming), EC 4.1.3.4
   acetoacetate + acetyl-CoA(4-) <-> (3S)-3-hydroxy-3-methylglutaryl-CoA(5-)  (intracellular)
   Genes: Deipe_3145

4. (S)-3-Hydroxy-3-methylglutaryl-CoA hydro-lyase (trans-3-methylglutaconyl-CoA-forming), EC 4.2.1.18
   H2O + 3-methylglutaconyl-CoA <-> (3S)-3-hydroxy-3-methylglutaryl-CoA(5-)  (intracellular)
   Genes: Deipe_2698

5. R07600, EC 1.2.4.4
   H(+) + [Dihydrolipoyllysine-residue (2-methylpropanoyl)transferase] S-(2-methylpropanoyl)dihydrolipoyllysine + Thiamine diphosphate <-> 2-Methyl-1-hydroxypropyl-TPP + Enzyme N6-(lipoyl)lysine  (intracellular)
   Genes: Deipe_1181 or Deipe_1182

6. R07599, EC 1.2.4.4
   2 H(+) + 3-methyl-2-oxobutanoate + Thiamine diphosphate <-> CO(2) + 2-Methyl-1-hydroxypropyl-TPP  (intracellular)
   Genes: Deipe_1181 or Deipe_1182

7. R07603, EC 1.2.4.4
   2 H(+) + (S)-3-methyl-2-oxovalerate + Thiamine diphosphate <-> CO(2) + 2-Methyl-1-hydroxybutyl-TPP  (intracellular)
   Genes: Deipe_1181 or Deipe_1182 or Deipe_0915 or Deipe_1175

8. R07604, EC 1.2.4.4
   H(+) + [Dihydrolipoyllysine-residue (2-methylpropanoyl)transferase] S-(2-methylbutanoyl)dihydrolipoyllysine + Thiamine diphosphate <-> 2-Methyl-1-hydroxybutyl-TPP + Enzyme N6-(lipoyl)lysine  (intracellular)
   Genes: Deipe_1181 or Deipe_1182 or Deipe_0915 or Deipe_1175

9. enzyme N6-(dihydrolipoyl)lysine:NAD+ oxidoreductase, EC 1.8.1.4
   H(+) + NADH(2-) + Enzyme N6-(lipoyl)lysine <-> dihydrolipoylprotein + NAD(+)  (intracellular)
   Genes: Deipe_0915 or Deipe_1175 or Deipe_0913 or Deipe_0914 or Deipe_1181 or Deipe_1182 or Deipe_0855 or Deipe_0857 or Deipe_1178 or Deipe_2773 or Deipe_2774

10. (S)-2-methylbutanoyl-CoA:enzyme N6-(dihydrolipoyl)lysine S-(2-methylbutanoyl)transferase, EC 2.3.1.168
   dihydrolipoylprotein + 2-methylbutanoyl-CoA <-> CoA + [Dihydrolipoyllysine-residue (2-methylpropanoyl)transferase] S-(2-methylbutanoyl)dihydrolipoyllysine  (intracellular)
   Genes: Deipe_0915 or Deipe_1175 or Deipe_1181 or Deipe_1182

11. (3R)-beta-leucine:NAD+ oxidoreductase(deaminating), EC 1.4.1.9
   H2O + (3R)-beta-leucine zwitterion + NAD(+) <-> H(+) + NADH(2-) + NH4(+) + 3-oxo-4-methylpentanoate  (intracellular)
   Genes: Deipe_0837

12. L-leucine:NAD+ oxidoreductase (deaminating), EC 1.4.1.9
   H(+) + NADH(2-) + NH4(+) + 4-methyl-2-oxopentanoate <-> L-leucine zwitterion + H2O + NAD(+)  (intracellular)
   Genes: Deipe_0837 or Deipe_3280

13. L-Leucine:2-oxoglutarate aminotransferase, EC 2.6.1.42, 2.6.1.6, 2.6.1.67
   4-methyl-2-oxopentanoate + L-glutamate <-> L-leucine zwitterion + 2-oxoglutarate  (intracellular)
   Genes: Deipe_3280 or Deipe_0837

14. L-Valine:2-oxoglutarate aminotransferase, EC 2.6.1.42, 2.6.1.6
   3-methyl-2-oxobutanoate + L-glutamate <-> L-valine zwitterion + 2-oxoglutarate  (intracellular)
   Genes: Deipe_3280 or Deipe_0837

15. L-Isoleucine:2-oxoglutarate aminotransferase, EC 2.6.1.42, 2.6.1.67
   2-oxoglutarate + L-isoleucine zwitterion <-> (S)-3-methyl-2-oxovalerate + L-glutamate  (intracellular)
   Genes: Deipe_3280 or Deipe_0837

16. L-Isoleucine:oxygen oxidoreductase (deaminating), EC 1.4.3.2
   H2O + L-isoleucine zwitterion + dioxygen <-> NH4(+) + hydrogen peroxide + (S)-3-methyl-2-oxovalerate  (intracellular)
   Genes: Deipe_3280

17. L-Valine:NAD+ oxidoreductase(deaminating), EC 1.4.1.23, 1.4.1.9
   H(+) + NADH(2-) + NH4(+) + 3-methyl-2-oxobutanoate <-> L-valine zwitterion + H2O + NAD(+)  (intracellular)
   Genes: Deipe_0837 or Deipe_3280

18. (S)-Methylmalonate semialdehyde:NAD+ oxidoreductase (CoA-propanoylating), EC 1.2.1.27
   CoA + NAD(+) + (S)-methylmalonate semialdehyde <-> NADH(2-) + CO(2) + propionyl-CoA(4-)  (intracellular)
   Genes: Deipe_2286

19. R07601, EC 1.2.4.4
   2 H(+) + 4-methyl-2-oxopentanoate + Thiamine diphosphate <-> CO(2) + 3-Methyl-1-hydroxybutyl-TPP  (intracellular)
   Genes: Deipe_1181 or Deipe_1182

20. R07602, EC 1.2.4.4
   H(+) + [Dihydrolipoyllysine-residue (2-methylpropanoyl)transferase] S-(3-methylbutanoyl)dihydrolipoyllysine + Thiamine diphosphate <-> 3-Methyl-1-hydroxybutyl-TPP + Enzyme N6-(lipoyl)lysine  (intracellular)
   Genes: Deipe_1181 or Deipe_1182

21. 3-Hydroxyisopentyl-CoA hydro-lyase, EC 4.2.1.17
   H2O + 3-methylbut-2-enoyl-CoA <-> 3-hydroxyisovaleryl-CoA  (intracellular)
   Genes: Deipe_2597 or Deipe_3243

22. (2S,3S)-3-Hydroxy-2-methylbutanoyl-CoA hydro-liase, EC 4.2.1.17
   H2O + 2-methylbut-2-enoyl-CoA <-> (2S,3S)-3-hydroxy-2-methylbutanoyl-CoA(4-)  (intracellular)
   Genes: Deipe_2597 or Deipe_3243

23. (R)-Methylmalonyl-CoA CoA-carbonylmutase, EC 5.4.99.2
   succinyl-CoA(5-) <-> (R)-methylmalonyl-CoA(5-)  (intracellular)
   Genes: Deipe_0323 or Deipe_3377 or Deipe_3400

24. Methylmalonyl-CoA epimerase, EC 5.1.99.1
   (R)-methylmalonyl-CoA(5-) <-> (S)-methylmalonyl-CoA(5-)  (intracellular)
   Genes: Deipe_0843

25. (S)-3-Hydroxyisobutyryl-CoA hydro-lyase, EC 4.2.1.17
   H2O + methacrylyl-CoA <-> (S)-3-hydroxyisobutyryl-CoA  (intracellular)
   Genes: Deipe_2597 or Deipe_3243

Genes: Deipe_0915, Deipe_1175, Deipe_0913, Deipe_0914, Deipe_1181, Deipe_1182, Deipe_0855, Deipe_0857, Deipe_1178, Deipe_2773, Deipe_2774, Deipe_0179, Deipe_0568, Deipe_1203, Deipe_3145, Deipe_2022, Deipe_2023, Deipe_0837, Deipe_2698, Deipe_2597, Deipe_3243, Deipe_3280, Deipe_0323, Deipe_3377, Deipe_3400, Deipe_0843, Deipe_2286